One subsystem of I2R16 (sirno/misosoup), a genome-scale metabolic model of an organism or community that the file does not name: 4 reactions and 2 genes.
The model file names no subsystems; reactions are grouped by the subsystem or pathway that their identifiers have in BiGG, VMH, KEGG or MetaCyc, so a group may be only a fragment of its pathway.

- O2 + 3-4-Dihydroxyphenylacetate → H+ + 2-Hydroxy-5-carboxymethylmuconate-Semialdehyde in the cytosol. 3 4 dihydroxyphenylacetate 2 3 dioxygenase (EC 1.13.11.15), no gene assigned.
- H2O + NAD+ + 2-Hydroxy-5-carboxymethylmuconate-Semialdehyde → 2 H+ + NADH + 5-Carboxymethyl-2-hydroxymuconate in the cytosol. 4 carboxy 2 hydroxymuconate 6 semialdehyde dehydrogenase (EC 1.2.1.60), no gene assigned.
- 5-Carboxymethyl-2-hydroxymuconate → 5-Carboxy-2-oxohept-3-enedioate in the cytosol. 5 carboxymethyl 2 hydroxymuconate delta isomerase (EC 5.3.3.10), encoded by SEED_fig_6666666_304747_peg_3530.
- H+ + 5-Carboxy-2-oxohept-3-enedioate → CO2 + 2-Hydroxyhepta-2-4-dienedioate in the cytosol. 5 carboxy 2 oxohept 3 enedioate decarboxylation, encoded by SEED_fig_6666666_304747_peg_42.

Genes: SEED_fig_6666666_304747_peg_3530, SEED_fig_6666666_304747_peg_42

Subsystem: 4 hydroxyphenylacetate catabolism